# Cardiolipin Biosynthesis CL(18:1(9Z)/16:0/16:0/22:6(4Z,7Z,10Z,13Z,16Z,19Z)) (SMP0214067)

Organism: Homo sapiens
Category: Metabolite Pathway / Metabolic

## Reactions among these elements
1. Cytidine triphosphate + PA(18:1(9Z)/16:0) => Pyrophosphate + CDP-DG(18:1(9Z)/16:0); enzyme: Phosphatidate cytidylyltransferase 2 (CDS2)
2. Dihydroxyacetone phosphate + NADH => Glycerol 3-phosphate + NAD; enzyme: Glycerol-3-phosphate dehydrogenase [NAD(+)], cytoplasmic (GPD1)
3. CDP-DG(18:1(9Z)/16:0) + Glycerol 3-phosphate => PGP(18:1(9Z)/16:0) + Cytidine monophosphate; enzyme: CDP-diacylglycerol--glycerol-3-phosphate 3-phosphatidyltransferase, mitochondrial (PGS1)
4. Oleoyl-CoA + Glycerol 3-phosphate => Coenzyme A + LysoPA(18:1(9Z)/0:0); enzyme: Glycerol-3-phosphate acyltransferase (GPAM), glycerol-3-phosphate acyltransferase

## Proteins
Glycerol-3-phosphate dehydrogenase [NAD(+)], cytoplasmic (GPD1, P21695); 1-Acyl-sn-glycerol-3-phosphate acyltransferase epsilon (AGPAT5, Q9NUQ2); Phosphatidate cytidylyltransferase 2 (CDS2, O95674); CDP-diacylglycerol--glycerol-3-phosphate 3-phosphatidyltransferase, mitochondrial (PGS1, Q32NB8); Phosphatidylglycerophosphatase and protein-tyrosine phosphatase 1 (PTPMT1, Q8WUK0); Cardiolipin synthase (CRLS1, Q9UJA2); Glycerol-3-phosphate acyltransferase

## Genes in the diagram
GPAM

## Metabolites
CDP-DG(16:0/22:6(4Z,7Z,10Z,13Z,16Z,19Z)); CDP-DG(18:1(9Z)/16:0); Coenzyme A; Cytidine monophosphate; Cytidine triphosphate; Dihydroxyacetone phosphate; Glycerol 3-phosphate; Hydrogen Ion; LysoPA(18:1(9Z)/0:0); NAD; NADH; Oleoyl-CoA; PA(18:1(9Z)/16:0); PG(16:0/16:0); PGP(18:1(9Z)/16:0); Phosphate; Pyrophosphate; Water

## Description
Cardiolipin (CL) is an important component of the inner mitochondrial membrane where it constitutes about 20% of the total lipid composition. It is essential for the optimal function of numerous enzymes that are involved in mitochondrial energy metabolism (Wikipedia). Cardiolipin biosynthesis occurs mainly in the mitochondria, but there also exists an alternative synthesis route for CDP-diacylglycerol that takes place in the endoplasmic reticulum. This second route may supplement this pathway. All membrane-localized enzymes are coloured dark green in the image. First, dihydroxyacetone phosphate (or glycerone phosphate) from glycolysis is used by the cytosolic enzyme glycerol-3-phosphate dehydrogenase [NAD(+)] to synthesize sn-glycerol 3-phosphate. Second, the mitochondrial outer membrane enzyme glycerol-3-phosphate acyltransferase esterifies an acyl-group to the sn-1 position of sn-glycerol 3-phosphate to form 1-acyl-sn-glycerol 3-phosphate (lysophosphatidic acid or LPA). Third, the enzyme 1-acyl-sn-glycerol-3-phosphate acyltransferase converts LPA into phosphatidic acid (PA or 1,2-diacyl-sn-glycerol 3-phosphate) by esterifying an acyl-group to the sn-2 position of the glycerol backbone. PA is then transferred to the inner mitochondrial membrane to continue cardiolipin synthesis. Fourth, magnesium-dependent phosphatidate cytidylyltransferase catalyzes the conversion of PA into CDP-diacylglycerol. Fifth, CDP-diacylglycerol--glycerol-3-phosphate 3-phosphatidyltransferase synthesizes phosphatidylglycerophosphate (PGP). Sixth, phosphatidylglycerophosphatase and protein-tyrosine phosphatase dephosphorylates PGP to form phosphatidylglycerol (PG). Last, cardiolipin synthase catalyzes the synthesis of cardiolipin by transferring a phosphatidyl group from a second CDP-diacylglycerol to PG. It requires a divalent metal cation cofactor.

## References
PMID 16678169, PMID 21173190, PMID 22409430, PMID 18238778, PMID 16460752, PMID 24549054, PMID 7772607, PMID 14702039, PMID 17974005